Veillonella_7 (cgj-tang/MAMBO_MCMC_run): Peptidoglycan biosynthesis
Organism: an organism or community that the file does not name
5 reactions and 3 genes.
The model file names no subsystems; reactions are grouped by the subsystem or pathway that their identifiers have in BiGG, VMH, KEGG or MetaCyc, so a group may be only a fragment of its pathway.

- H2O + Bactoprenyl diphosphate → Phosphate + H+ + Undecaprenylphosphate in the cytosol_0. Undecaprenyl-diphosphate phosphohydrolase (EC 3.6.1.27), encoded by kb|g.2971.peg.96.
- Undecaprenylphosphate + UDP-N-acetylmuramoyl-L-alanyl-D-glutamyl-6-carboxy-L-lysyl-D-alanyl- D-alanine ⇌ UMP + Undecaprenyl-diphospho-N-acetylmuramoyl-L-alanyl-D-glutamyl-meso-2-6-diaminopimeloyl-D-alanyl-D-alanine in the cytosol_0. UDPMurAc(oyl-L-Ala-D-gamma-Glu-L-Lys-D-Ala-D-Ala):undecaprenyl- (EC 2.7.8.13), encoded by kb|g.2971.peg.194.
- Undecaprenylphosphate + UDPMurAc(oyl-L-Ala-D-gamma-Glu-L-Lys-D-Ala-D-Ala) ⇌ UMP + MurAc(oyl-L-Ala-D-gamma-Glu-L-Lys-D-Ala-D-Ala)-diphospho- undecaprenol in the cytosol_0. UDPMurAc(oyl-L-Ala-D-gamma-Glu-L-Lys-D-Ala-D-Ala):undecaprenyl- (EC 2.7.8.13), encoded by kb|g.2971.peg.194.
- UDP-N-acetylglucosamine + MurAc(oyl-L-Ala-D-gamma-Glu-L-Lys-D-Ala-D-Ala)-diphospho- undecaprenol ⇌ UDP + Undecaprenyl-diphospho-N-acetylmuramoyl-(N-acetylglucosamine)-L-alanyl-gamma-D-glutamyl-L-lysyl-D-alanyl-D-alanine in the cytosol_0. UDP-N-acetylglucosamine-N-acetylmuramyl-(pentapeptide)pyrophosphoryl-undecaprenol N-acetylglucosamine transferase (EC 2.4.1.227), encoded by kb|g.2971.peg.761.
- UDP-N-acetylglucosamine + Undecaprenyl-diphospho-N-acetylmuramoyl-L-alanyl-D-glutamyl-meso-2-6-diaminopimeloyl-D-alanyl-D-alanine ⇌ UDP + Undecaprenyl-diphospho-N-acetylmuramoyl--N-acetylglucosamine-L-ala-D-glu-meso-2-6-diaminopimeloyl-D-ala-D-ala in the cytosol_0. UDP-N-acetylglucosamine-N-acetylmuramyl-(pentapeptide)pyrophosphoryl-undecaprenol N-acetylglucosamine transferase (EC 2.4.1.227), encoded by kb|g.2971.peg.761.